Xenobiotic tolerance in an organism or community that the file does not name
Subsystem of SRR9219933.asm1 (Gibbons-Lab/2021_microbiome_course_data), a genome-scale metabolic model of an organism or community that the file does not name. It holds 10 reactions and 1 gene.
The model file names no subsystems; reactions are grouped by the subsystem or pathway that their identifiers have in BiGG, VMH, KEGG or MetaCyc, so a group may be only a fragment of its pathway.

1. TNT nitroreductase 4 Hydroxylamino 2 6 dinitrotoluene (TNTR1)
   H+ + 2 NADPH + 2 4 6 Trinitrotoluene => 4 Hydroxylamino 2 6 dinitrotoluene + H2O + 2 NADP+  (cytosol)
   Genes: k141_45_224

2. 2 4 6 dinitrotoluene meisenheimer dihydrideTNT derived hydroxylamines condensation (TNTHAC1)
   4 Hydroxylamino 2 6 dinitrotoluene + 2 4 6 trinitrotoluene Meisenheimer dihydride complex => N N bis 3 5 dinitrotolyl amine + H2O + Nitrite  (cytosol)
   Genes: none (spontaneous)

3. N N bis 3 5 dinitrotolyl  amine extrusion pump (DNTAep)
   N N bis 3 5 dinitrotolyl amine [cytosol] + H+ [periplasm] => N N bis 3 5 dinitrotolyl amine [extracellular space] + H+ [cytosol]

4. TNT nitroreductase 4 Hydroxylamino 2 6 dinitrotoluene (TNTR1x)
   H+ + 2 NADH + 2 4 6 Trinitrotoluene => 4 Hydroxylamino 2 6 dinitrotoluene + H2O + 2 NAD+  (cytosol)
   Genes: k141_45_224

5. TNT nitroreductase 2 Hydroxylamino 4 6 dinitrotoluene (TNTR2)
   H+ + 2 NADPH + 2 4 6 Trinitrotoluene => 2 Hydroxylamino 4 6 dinitrotoluene + H2O + 2 NADP+  (cytosol)
   Genes: k141_45_224

6. 2 4 6 dinitrotoluene meisenheimer dihydrideTNT derived hydroxylamines condensation (TNTHAC2)
   2 Hydroxylamino 4 6 dinitrotoluene + 2 4 6 trinitrotoluene Meisenheimer dihydride complex => N 2 methyl 3 5 dinitrophenyl 4 methyl 3 5 dinitroaniline + H2O + Nitrite  (cytosol)
   Genes: none (spontaneous)

7. N  2 methyl 3 5 dinitrophenyl  4 methyl 3 5 dinitroaniline extrusion pump (MDNTHAep)
   N 2 methyl 3 5 dinitrophenyl 4 methyl 3 5 dinitroaniline [cytosol] + H+ [periplasm] => N 2 methyl 3 5 dinitrophenyl 4 methyl 3 5 dinitroaniline [extracellular space] + H+ [cytosol]

8. TNT nitroreductase 2 Hydroxylamino 4 6 dinitrotoluene (TNTR2x)
   H+ + 2 NADH + 2 4 6 Trinitrotoluene => 2 Hydroxylamino 4 6 dinitrotoluene + H2O + 2 NAD+  (cytosol)
   Genes: k141_45_224

9. TNT nitroreductase Meisenheimer monohydride complex forming (TNTR3)
   H+ + NADPH + 2 2 4 6 Trinitrotoluene => NADP+ + 2 2 4 6 Trinitrotoluene Meisenheimer monohydride complex  (cytosol)
   Genes: k141_45_224

10. TNT nitroreductase Meisenheimer dihydride complex forming (TNTR4)
   H+ + NADPH + 2 2 4 6 Trinitrotoluene Meisenheimer monohydride complex => NADP+ + 2 2 4 6 trinitrotoluene Meisenheimer dihydride complex  (cytosol)
   Genes: k141_45_224